Cardiolipin Biosynthesis CL(18:0/22:5(7Z,10Z,13Z,16Z,19Z)/20:2(11Z,14Z)/18:1(9Z)) (SMP0651436)

Organism: Rattus norvegicus
Category: Metabolite Pathway / Metabolic
Propagated by homology from SMP0213555

Description
Cardiolipin (CL) is an important component of the inner mitochondrial membrane where it constitutes about 20% of the total lipid composition. It is essential for the optimal function of numerous enzymes that are involved in mitochondrial energy metabolism (Wikipedia). Cardiolipin biosynthesis occurs mainly in the mitochondria, but there also exists an alternative synthesis route for CDP-diacylglycerol that takes place in the endoplasmic reticulum. This second route may supplement this pathway. All membrane-localized enzymes are coloured dark green in the image. First, dihydroxyacetone phosphate (or glycerone phosphate) from glycolysis is used by the cytosolic enzyme glycerol-3-phosphate dehydrogenase [NAD(+)] to synthesize sn-glycerol 3-phosphate. Second, the mitochondrial outer membrane enzyme glycerol-3-phosphate acyltransferase esterifies an acyl-group to the sn-1 position of sn-glycerol 3-phosphate to form 1-acyl-sn-glycerol 3-phosphate (lysophosphatidic acid or LPA). Third, the enzyme 1-acyl-sn-glycerol-3-phosphate acyltransferase converts LPA into phosphatidic acid (PA or 1,2-diacyl-sn-glycerol 3-phosphate) by esterifying an acyl-group to the sn-2 position of the glycerol backbone. PA is then transferred to the inner mitochondrial membrane to continue cardiolipin synthesis. Fourth, magnesium-dependent phosphatidate cytidylyltransferase catalyzes the conversion of PA into CDP-diacylglycerol. Fifth, CDP-diacylglycerol--glycerol-3-phosphate 3-phosphatidyltransferase synthesizes phosphatidylglycerophosphate (PGP). Sixth, phosphatidylglycerophosphatase and protein-tyrosine phosphatase dephosphorylates PGP to form phosphatidylglycerol (PG). Last, cardiolipin synthase catalyzes the synthesis of cardiolipin by transferring a phosphatidyl group from a second CDP-diacylglycerol to PG. It requires a divalent metal cation cofactor.

References
PMID 15057822, PMID 22673903, PMID 15489334, PMID 15632090